Glycine, serine and threonine metabolism in Eggerthella sp. CAG:298
Subsystem of 1262876.0 (lanl/friendlyNets), a genome-scale metabolic model of Eggerthella sp. CAG:298. It holds 14 reactions and 13 genes.
The model file names no subsystems; reactions are grouped by the subsystem or pathway that their identifiers have in BiGG, VMH, KEGG or MetaCyc, so a group may be only a fragment of its pathway.

1. ATP:L-aspartate 4-phosphotransferase, EC 2.7.2.4
   ATP + L-Aspartate ⇌ 4-Phospho-L-aspartate + ADP  (cytosol)
   Genes: CDD60235.1

2. L-Aspartate-4-semialdehyde:NADP+ oxidoreductase (phosphorylating), EC 1.2.1.11
   NADPH + H+ + 4-Phospho-L-aspartate → NADP + Phosphate + L-Aspartate4-semialdehyde  (cytosol)
   Genes: CDD60236.1

3. L-Homoserine:NAD+ oxidoreductase, EC 1.1.1.3
   L-Homoserine + NAD ⇌ NADH + H+ + L-Aspartate4-semialdehyde  (cytosol)
   Genes: CDD59054.1

4. L-Homoserine:NADP+ oxidoreductase, EC 1.1.1.3
   NADP + L-Homoserine ⇌ NADPH + H+ + L-Aspartate4-semialdehyde  (cytosol)
   Genes: CDD59054.1

5. 5,10-Methylenetetrahydrofolate:glycine hydroxymethyltransferase, EC 2.1.2.1
   5-10-Methylenetetrahydrofolate + H2O + Glycine ⇌ Tetrahydrofolate + L-Serine  (cytosol)
   Genes: CDD60529.1

6. L-serine ammonia-lyase, EC 4.2.1.13, 4.3.1.17, 4.3.1.19
   L-Serine → Pyruvate + NH3  (cytosol)
   Genes: CDD60083.1

7. L-serine hydro-lyase (adding homocysteine; L-cystathionine-forming), EC 4.2.1.22
   L-Serine + Homocysteine → H2O + (2R)-2-azaniumyl-4-{[(2R)-2-azaniumyl-2-carboxylatoethyl]sulfanyl}butanoate  (cytosol)

8. ATP:L-homoserine O-phosphotransferase, EC 2.7.1.39
   ATP + L-Homoserine → O-Phospho-L-homoserine + ADP + H+  (cytosol)
   Genes: CDD59558.1

9. O-phospho-L-homoserine phosphate-lyase (adding water;L-threonine-forming), EC 4.2.3.1, 4.2.99.2
   H2O + O-Phospho-L-homoserine → Phosphate + L-Threonine  (cytosol)
   Genes: CDD58411.1

10. L-threonine ammonia-lyase (2-oxobutanoate-forming), EC 4.3.1.19
   L-Threonine → 2-Oxobutyrate + NH3  (cytosol)
   Genes: CDD60083.1

11. O-phospho-L-serine phosphohydrolase, EC 3.1.3.3
   phosphoserine + H2O → Phosphate + L-Serine  (cytosol)
   Genes: CDD59558.1 or CDD59644.1

12. 3-Phospho-D-glycerate:NAD+ 2-oxidoreductase, EC 1.1.1.95
   NAD + 3-Phosphoglycerate ⇌ 3-Phosphonooxypyruvate + NADH + H+  (cytosol)
   Genes: CDD60296.1 or CDD58503.1 or CDD60561.1

13. 3-Phosphoserine:2-oxoglutarate aminotransferase, EC 2.6.1.52
   2-Oxoglutarate + phosphoserine ⇌ L-Glutamate + 3-Phosphonooxypyruvate  (cytosol)
   Genes: CDD59478.1

14. choline dehydrogenase, EC 1.1.1.1
   Choline + NAD ⇌ Betaine aldehyde + NADH + H+  (cytosol)
   Genes: CDD60459.1

Genes: CDD60083.1, CDD60235.1, CDD60529.1, CDD59054.1, CDD60236.1, CDD59558.1, CDD59644.1, CDD58411.1, CDD60296.1, CDD58503.1, CDD60561.1, CDD60459.1, CDD59478.1